Fatty acid degradation in Dehalococcoides sp. (strain GT)
Subsystem of Path2Models BMID000000141828, a genome-scale metabolic model of Dehalococcoides sp. (strain GT). It holds 1 reaction and 2 genes.
The model assigns no subsystems; reactions are grouped by the KEGG pathway of their KEGG reaction, so a group may be only a fragment of its pathway. Arrows are two-way because the pipeline did not curate directions.

reaction | equation | compartment | EC | gene rule | PMID
MNXR2003_i: Palmitate:CoA ligase (AMP-forming) | diphosphate(3-) + AMP + palmitoyl-CoA <=> palmitate + CoA + ATP | intracellular | 6.2.1.12, 6.2.1.3 | DehalGT_0791 or DehalGT_0870 | -